noduleModel (diCenzo-Lab/011_2023_Soybean_FBA): Reactions with no subsystem (part 10 of 17)
Organism: an organism or community that the file does not name
2697 reactions and 6129 genes.

- 4 Nodule_IRON(II) + 4 Nodule_MNXM1 + Nodule_MNXM4 → 4 Nodule_IRON(III) + 2 Nodule_MNXM2 in the cytosol. Nodule_R_RXN0-1483_c, encoded by Nodule_GN7V-41591 or Nodule_GN7V-43350 or Nodule_GN7V-43379 or Nodule_GN7V-45771 or Nodule_GN7V-49568 or Nodule_GN7V-51568 or Nodule_GN7V-53833 or Nodule_GN7V-54857 or Nodule_GN7V-55031 or Nodule_GN7V-55789 or Nodule_GN7V-56301 or Nodule_GN7V-59599 or Nodule_GN7V-63976 or Nodule_GN7V-64348.
- Nodule_CHLOROPHYLL-A + Nodule_MNXM2 → Nodule_CHLOROPHYLLIDE-A + Nodule_MNXM1 + Nodule_PHYTOL in the cytosol. Nodule_R_RXN-7738_c, encoded by Nodule_GN7V-44834 or Nodule_GN7V-59158 or Nodule_GN7V-40760.
- Nodule_CHLOROPHYLLIDE-A + Nodule_NADP → Nodule_DIVINYLCHLOROPHYLLIDE-A + Nodule_MNXM1 + Nodule_NADPH in the cytosol. Nodule_R_RXN-5286_c, encoded by Nodule_GN7V-61604 or Nodule_GN7V-42205 or Nodule_GN7V-65545 or Nodule_GN7V-66079 or Nodule_GN7V-66650.
- Nodule_ACETOL + Nodule_NADP ⇌ Nodule_METHYL-GLYOXAL + Nodule_MNXM1 + Nodule_NADPH in the cytosol. Nodule_R_RXN0-4281_c, encoded by Nodule_GN7V-58316 or Nodule_GN7V-45977 or Nodule_GN7V-63791 or Nodule_GN7V-58439 or Nodule_GN7V-57627 or Nodule_GN7V-47279 or Nodule_GN7V-51172 or Nodule_GN7V-57066 or Nodule_GN7V-64125 or Nodule_GN7V-49926 or Nodule_GN7V-55080 or Nodule_GN7V-45032 or Nodule_GN7V-60903 or Nodule_GN7V-60849 or Nodule_GN7V-51968 or Nodule_GN7V-47739 or Nodule_GN7V-54684 or Nodule_GN7V-51012 or Nodule_GN7V-59458 or Nodule_GN7V-41103 or Nodule_GN7V-65925.
- Nodule_METHYL-GLYOXAL + Nodule_MNXM57 → Nodule_S-LACTOYL-GLUTATHIONE in the cytosol. Nodule_R_GLYOXI-RXN_c, encoded by Nodule_GN7V-65358 or Nodule_GN7V-65781 or Nodule_GN7V-67096 or Nodule_GN7V-67211 or Nodule_GN7V-67305 or Nodule_GN7V-42371 or Nodule_GN7V-45597 or Nodule_GN7V-45624 or Nodule_GN7V-47615 or Nodule_GN7V-48620 or Nodule_GN7V-50507 or Nodule_GN7V-55869 or Nodule_GN7V-57344 or Nodule_GN7V-58194 or Nodule_GN7V-61652 or Nodule_GN7V-62024 or Nodule_GN7V-63954.
- Nodule_MNXM1 + Nodule_NADH + Nodule_Ubiquinones → Nodule_NAD + Nodule_Ubiquinols in the cytosol. Nodule_R_RXN0-5330-(NAD)_c, encoded by Nodule_GN7V-58428 or Nodule_GN7V-45650 or Nodule_GN7V-63423 or Nodule_GN7V-44520 or Nodule_GN7V-62194 or Nodule_GN7V-62049 or Nodule_GN7V-43963 or Nodule_GN7V-43845 or Nodule_GN7V-55833 or Nodule_GN7V-61933 or Nodule_GN7V-42805 or Nodule_GN7V-41653 or Nodule_GN7V-47605 or Nodule_GN7V-53288 or Nodule_GN7V-64914 or Nodule_GN7V-64985 or Nodule_GN7V-65231 or Nodule_GN7V-65255 or Nodule_GN7V-65277 or Nodule_GN7V-65322 or Nodule_GN7V-65435 or Nodule_GN7V-65471 or Nodule_GN7V-66053 or Nodule_GN7V-66880.
- Nodule_CPD-369 + Nodule_NAD → Nodule_CPD-15616 + Nodule_MNXM1 + Nodule_NADH in the cytosol. Nodule_R_L-IDITOL-2-DEHYDROGENASE-RXN_c, encoded by Nodule_GN7V-50692 or Nodule_GN7V-58705.
- Nodule_MNXM1 + Nodule_NADPH + Nodule_Ubiquinones → Nodule_NADP + Nodule_Ubiquinols in the cytosol. Nodule_R_RXN0-5330-(NADP)_c, encoded by Nodule_GN7V-58428 or Nodule_GN7V-45650 or Nodule_GN7V-63423 or Nodule_GN7V-44520 or Nodule_GN7V-62194 or Nodule_GN7V-62049 or Nodule_GN7V-43963 or Nodule_GN7V-43845 or Nodule_GN7V-55833 or Nodule_GN7V-61933 or Nodule_GN7V-42805 or Nodule_GN7V-41653 or Nodule_GN7V-47605 or Nodule_GN7V-53288 or Nodule_GN7V-64914 or Nodule_GN7V-64985 or Nodule_GN7V-65231 or Nodule_GN7V-65255 or Nodule_GN7V-65277 or Nodule_GN7V-65322 or Nodule_GN7V-65435 or Nodule_GN7V-65471 or Nodule_GN7V-66053 or Nodule_GN7V-66880.
- Nodule_3-HYDROXY-DOCOSAPENTAENOYL-ACP + Nodule_NADP → Nodule_3-OXO-EICOSAPENTAENOYL-ACP + Nodule_MNXM1 + Nodule_NADPH in the cytosol. Nodule_R_RXN-13008_c, no gene assigned.
- Nodule_CPD0-2339 + Nodule_MNXM1 + Nodule_MNXM2 → Nodule_MALONATE-S-ALD + Nodule_MNXM15 in the cytosol. Nodule_R_RXN0-6452_c, no gene assigned.
- Nodule_CPD1F-129 + 2 Nodule_MNXM1 + 2 Nodule_MNXM4 + 2 Nodule_NADH → Nodule_CPD1F-130 + 2 Nodule_MNXM2 + 2 Nodule_NAD in the cytosol. Nodule_R_RXN1F-152_c, encoded by Nodule_GN7V-52245 or Nodule_GN7V-51829 or Nodule_GN7V-42433 or Nodule_GN7V-57934 or Nodule_GN7V-64587.
- Nodule_MNXM2 + Nodule_PHOSPHORYL-ETHANOLAMINE → Nodule_ETHANOL-AMINE + Nodule_MNXM9 in the cytosol. Nodule_R_RXN-7948_c, encoded by Nodule_GN7V-46444 or Nodule_GN7V-46090 or Nodule_GN7V-56475 or Nodule_GN7V-59272 or Nodule_GN7V-47792 or Nodule_GN7V-47565 or Nodule_GN7V-47076 or Nodule_GN7V-53102.
- Nodule_ETHANOL-AMINE + Nodule_S-ADENOSYLMETHIONINE → Nodule_ADENOSYL-HOMO-CYS + Nodule_CPD-5601 + Nodule_MNXM1 in the cytosol. Nodule_R_RXN-5761_c, no gene assigned.
- Nodule_CPD-5601 + Nodule_S-ADENOSYLMETHIONINE → Nodule_ADENOSYL-HOMO-CYS + Nodule_CPD-5602 + Nodule_MNXM1 in the cytosol. Nodule_R_RXN-5762_c, no gene assigned.
- Nodule_CPD-5602 + Nodule_S-ADENOSYLMETHIONINE → Nodule_ADENOSYL-HOMO-CYS + Nodule_MNXM1 + Nodule_MNXM90 in the cytosol. Nodule_R_RXN-5763_c, no gene assigned.
- 2 Nodule_MNXM169 + 2 Nodule_MNXM1 + Nodule_MNXM4 + Nodule_MNXM90 → Nodule_BETAINE-ALDEHYDE-HYDRATE + 2 Nodule_MNXM178 + Nodule_MNXM2 in the cytosol. Nodule_R_RXN1F-357_c, encoded by Nodule_GN7V-44992.
- Nodule_BENZALDEHYDE + Nodule_MNXM2 + Nodule_MNXM4 → Nodule_BENZOATE + Nodule_MNXM1 + Nodule_MNXM22 in the cytosol. Nodule_R_RXN-8088_c, encoded by Nodule_GN7V-61118 or Nodule_GN7V-60025 or Nodule_GN7V-53701.
- Nodule_5-HYDROXY-TRYPTOPHAN + Nodule_MNXM1 → Nodule_MNXM13 + Nodule_SEROTONIN in the cytosol. Nodule_R_RXN3DJ-170_c, encoded by Nodule_GN7V-46023 or Nodule_GN7V-48465 or Nodule_GN7V-44267.
- Nodule_LANOSTEROL + 2 Nodule_MNXM1 + 3 Nodule_MNXM4 + 3 Nodule_NADPH → Nodule_44-DIMETHYL-CHOLESTA-812-24-TRIENOL + Nodule_FORMATE + 4 Nodule_MNXM2 + 3 Nodule_NADP in the cytosol. Nodule_R_RXN3O-130_c, no gene assigned.
- Nodule_CPD-7614 + Nodule_MNXM2 + Nodule_MNXM4 → Nodule_CPD-7615 + Nodule_MNXM1 + Nodule_MNXM22 in the cytosol. Nodule_R_RXN-8090_c, encoded by Nodule_GN7V-61118 or Nodule_GN7V-60025 or Nodule_GN7V-53701.
- Nodule_CPD-13612 + Nodule_MNXM1 + Nodule_MNXM4 + Nodule_NADPH → Nodule_MNXM2 + Nodule_NADP + Nodule_PHYTOSPINGOSINE in the cytosol. Nodule_R_RXN3O-1380_c, encoded by Nodule_GN7V-41560 or Nodule_GN7V-46488 or Nodule_GN7V-51810 or Nodule_GN7V-60619.
- Nodule_CPD-7616 + Nodule_MNXM2 + Nodule_MNXM4 → Nodule_3-4-DIHYDROXYBENZOATE + Nodule_MNXM1 + Nodule_MNXM22 in the cytosol. Nodule_R_RXN-8091_c, no gene assigned.
- Nodule_MALONYL-ACP + Nodule_MNXM1 + Nodule_Palmitoyl-ACPs → Nodule_3-oxo-stearoyl-ACPs + Nodule_ACP + Nodule_MNXM13 in the cytosol. Nodule_R_RXN3O-1803_c, no gene assigned.
- Nodule_CPD-5441 + Nodule_CTP + Nodule_MNXM1 → Nodule_CPD4FS-1 + Nodule_PPI in the cytosol. Nodule_R_RXN4FS-3_c, no gene assigned.
- Nodule_CPD-8606 + Nodule_MNXM1 + Nodule_MNXM4 + Nodule_NADPH → Nodule_CPD-8607 + Nodule_MNXM2 + Nodule_NADP in the cytosol. Nodule_R_RXN66-11_c, no gene assigned.
- Nodule_CPD-8607 + Nodule_MNXM1 + Nodule_MNXM4 + Nodule_NADPH → Nodule_CPD-8608 + 2 Nodule_MNXM2 + Nodule_NADP in the cytosol. Nodule_R_RXN66-12_c, no gene assigned.
- Nodule_CPD-8608 + Nodule_MNXM4 + Nodule_NADPH → Nodule_CPD-8609 + Nodule_FORMATE + Nodule_MNXM2 + Nodule_NADP in the cytosol. Nodule_R_RXN66-13_c, no gene assigned.
- Nodule_CPD-7620 + Nodule_MNXM2 + Nodule_MNXM4 → Nodule_CPD-7619 + Nodule_MNXM1 + Nodule_MNXM22 in the cytosol. Nodule_R_RXN-8094_c, no gene assigned.
- Nodule_L-DIHYDROXY-PHENYLALANINE + Nodule_MNXM1 → Nodule_DOPAMINE + Nodule_MNXM13 in the cytosol. Nodule_R_RXN66-221_c, encoded by Nodule_GN7V-46023 or Nodule_GN7V-48465 or Nodule_GN7V-44267.
- Nodule_CPD-8651 + Nodule_DOPAMINE → Nodule_CPD-8659 + Nodule_MNXM1 + Nodule_MNXM2 in the cytosol. Nodule_R_RXN-8486_c, no gene assigned.
- Nodule_LANOSTEROL + Nodule_MNXM1 + Nodule_MNXM4 + Nodule_NADPH → Nodule_CPD-4568 + Nodule_MNXM2 + Nodule_NADP in the cytosol. Nodule_R_RXN66-303_c, no gene assigned.
- Nodule_CPD-4568 + Nodule_MNXM1 + Nodule_MNXM4 + Nodule_NADPH → Nodule_CPD-4573 + 2 Nodule_MNXM2 + Nodule_NADP in the cytosol. Nodule_R_RXN66-304_c, no gene assigned.
- Nodule_CPD-4573 + Nodule_MNXM4 + Nodule_NADPH → Nodule_44-DIMETHYL-CHOLESTA-812-24-TRIENOL + Nodule_FORMATE + Nodule_MNXM2 + Nodule_NADP in the cytosol. Nodule_R_RXN66-305_c, no gene assigned.
- Nodule_17-O-ACETYLNORAJMALINE + Nodule_MNXM2 → Nodule_ACET + Nodule_CPD-4241 + Nodule_MNXM1 in the cytosol. Nodule_R_RXN-8220_c, encoded by Nodule_GN7V-48574.
- Nodule_INDOLE_PYRUVATE + Nodule_MNXM1 + Nodule_MNXM4 + Nodule_NADPH → Nodule_INDOLE_ACETATE_AUXIN + Nodule_MNXM13 + Nodule_MNXM2 + Nodule_NADP in the cytosol. Nodule_R_RXNDQC-2_c, encoded by Nodule_GN7V-58230 or Nodule_GN7V-63432 or Nodule_GN7V-63289 or Nodule_GN7V-56938 or Nodule_GN7V-51016 or Nodule_GN7V-55993 or Nodule_GN7V-50664 or Nodule_GN7V-53244 or Nodule_GN7V-44017 or Nodule_GN7V-50074 or Nodule_GN7V-43875 or Nodule_GN7V-61725 or Nodule_GN7V-63079 or Nodule_GN7V-55153 or Nodule_GN7V-60381 or Nodule_GN7V-45832 or Nodule_GN7V-42828 or Nodule_GN7V-42814 or Nodule_GN7V-48168 or Nodule_GN7V-47273 or Nodule_GN7V-59337 or Nodule_GN7V-47073 or Nodule_GN7V-46483 or Nodule_GN7V-46511.
- Nodule_ATP + Nodule_INDOLE_ACETATE_AUXIN + Nodule_MNXM140 → Nodule_AMP + Nodule_INDOLE-3-ACETYL-LEU + Nodule_MNXM1 + Nodule_PPI in the cytosol. Nodule_R_RXN-2945_c, encoded by Nodule_GN7V-60575.
- Nodule_CPD0-1422 + Nodule_CTP + Nodule_MNXM1 → Nodule_CPD-12815 + Nodule_PPI in the cytosol. Nodule_R_RXNQT-4386_c, encoded by Nodule_GN7V-64996 or Nodule_GN7V-65023.
- Nodule_CPD-8268 + Nodule_CTP + Nodule_MNXM1 → Nodule_CPDQT-516 + Nodule_PPI in the cytosol. Nodule_R_RXNQT-4387_c, encoded by Nodule_GN7V-64996 or Nodule_GN7V-65023.
- Nodule_MNXM1 + Nodule_S-ADENOSYLMETHIONINE → Nodule_MNXM13 + Nodule_S-ADENOSYLMETHIONINAMINE in the cytosol. Nodule_R_SAMDECARB-RXN_c, encoded by Nodule_GN7V-40680 or Nodule_GN7V-43102 or Nodule_GN7V-54396 or Nodule_GN7V-55877 or Nodule_GN7V-56029 or Nodule_GN7V-57214 or Nodule_GN7V-57909 or Nodule_GN7V-61051 or Nodule_GN7V-63098.
- Nodule_S-ADENOSYLMETHIONINAMINE + Nodule_SPERMIDINE → Nodule_5-METHYLTHIOADENOSINE + Nodule_MNXM1 + Nodule_SPERMINE in the cytosol. Nodule_R_SPERMINE-SYNTHASE-RXN_c, encoded by Nodule_GN7V-58551 or Nodule_GN7V-63457 or Nodule_GN7V-51158 or Nodule_GN7V-59795 or Nodule_GN7V-56283 or Nodule_GN7V-66068.
- Nodule_ATP + Nodule_MNXM1 + Nodule_MNXM53 + Nodule_SER-tRNAs → Nodule_AMP + Nodule_Charged-SER-tRNAs + Nodule_PPI in the cytosol. Nodule_R_SERINE--TRNA-LIGASE-RXN_c, encoded by Nodule_GN7V-56926 or Nodule_GN7V-44638 or Nodule_GN7V-43547 or Nodule_GN7V-42738.
- Nodule_Charged-SER-tRNAs + Nodule_Protein-polymerisation-cost + Nodule_Protein-processing-cost + Nodule_Protein-tranlocation-cost → Nodule_SER-tRNAs in the cytosol. Nodule_R_pSER_biomass, no gene assigned.
- Nodule_MNXM1 + Nodule_MNXM53 + Nodule_PALMITYL-COA → Nodule_CO-A + Nodule_DEHYDROSPHINGANINE + Nodule_MNXM13 in the cytosol. Nodule_R_SERINE-C-PALMITOYLTRANSFERASE-RXN_c, encoded by Nodule_GN7V-45466 or Nodule_GN7V-52309 or Nodule_GN7V-57605 or Nodule_GN7V-63745.
- Nodule_L-DELTA1-PYRROLINE_5-CARBOXYLATE + Nodule_MNXM1 + Nodule_MNXM2 ⇌ Nodule_L-GLUTAMATE_GAMMA-SEMIALDEHYDE in the cytosol. Nodule_R_SPONTPRO-RXN_c, no gene assigned.
- Nodule_MNXM1 + Nodule_MNXM4 + Nodule_NADPH + Nodule_SQUALENE → Nodule_EPOXYSQUALENE + Nodule_MNXM2 + Nodule_NADP in the cytosol. Nodule_R_SQUALENE-MONOOXYGENASE-RXN_c, encoded by Nodule_GN7V-42655 or Nodule_GN7V-43640 or Nodule_GN7V-47365 or Nodule_GN7V-49606 or Nodule_GN7V-54215 or Nodule_GN7V-59426 or Nodule_GN7V-59639 or Nodule_GN7V-59971 or Nodule_GN7V-61012 or Nodule_GN7V-62611 or Nodule_GN7V-63111.
- Nodule_EPOXYSQUALENE ⇌ Nodule_CYCLOARTENOL in the cytosol. Nodule_R_CYCLOARTENOL-SYNTHASE-RXN_c, encoded by Nodule_GN7V-45399 or Nodule_GN7V-47746 or Nodule_GN7V-40532.
- Nodule_CYCLOARTENOL + Nodule_S-ADENOSYLMETHIONINE → Nodule_24R-24-METHYLCYCLOARTA-825-DIEN-3-BET + Nodule_ADENOSYL-HOMO-CYS + Nodule_MNXM1 in the cytosol. Nodule_R_2.1.1.142-RXN_c, encoded by Nodule_GN7V-56686 or Nodule_GN7V-53749.
- Nodule_ATP + Nodule_MNXM1 + Nodule_MNXM58 → Nodule_APS + Nodule_PPI in the cytosol. Nodule_R_SULFATE-ADENYLYLTRANS-RXN_c, encoded by Nodule_GN7V-45513 or Nodule_GN7V-49196 or Nodule_GN7V-48687 or Nodule_GN7V-45934.
- 2 Nodule_MNXM1 + 2 Nodule_SUPER-OXIDE → Nodule_MNXM22 + Nodule_MNXM4 in the cytosol. Nodule_R_SUPEROX-DISMUT-RXN_c, encoded by Nodule_GN7V-44609 or Nodule_GN7V-45494 or Nodule_GN7V-46596 or Nodule_GN7V-47450 or Nodule_GN7V-48220 or Nodule_GN7V-53680 or Nodule_GN7V-56310 or Nodule_GN7V-56419 or Nodule_GN7V-58175 or Nodule_GN7V-59212 or Nodule_GN7V-60028 or Nodule_GN7V-60793 or Nodule_GN7V-63353.
- Nodule_CPD-356 + Nodule_MNXM4 → Nodule_CPD-1789 + Nodule_MNXM22 in the cytosol. Nodule_R_1.1.3.37-RXN_c, encoded by Nodule_GN7V-55559 or Nodule_GN7V-64704 or Nodule_GN7V-64722 or Nodule_GN7V-64773 or Nodule_GN7V-66143 or Nodule_GN7V-66189 or Nodule_GN7V-66587 or Nodule_GN7V-66691.
- Nodule_MNXM4 + Nodule_P-HYDROXY-PHENYLPYRUVATE → Nodule_HOMOGENTISATE + Nodule_MNXM13 in the cytosol. Nodule_R_4-HYDROXYPHENYLPYRUVATE-DIOXYGENASE-RXN_c, encoded by Nodule_GN7V-61509 or Nodule_GN7V-55830 or Nodule_GN7V-52868.
- Nodule_HOMOGENTISATE + Nodule_MNXM4 → Nodule_4-MALEYL-ACETOACETATE + Nodule_MNXM1 in the cytosol. Nodule_R_HOMOGENTISATE-12-DIOXYGENASE-RXN_c, encoded by Nodule_GN7V-43143 or Nodule_GN7V-43157 or Nodule_GN7V-62221.
- Nodule_4-MALEYL-ACETOACETATE → Nodule_4-FUMARYL-ACETOACETATE in the cytosol. Nodule_R_MALEYLACETOACETATE-ISOMERASE-RXN_c, no gene assigned.
- Nodule_Pumped-PROTON ⇌ Nodule_MNXM167 + Nodule_MNXM1 in the cytosol. Nodule_R_Sucrose_tx, no gene assigned.
- Nodule_MNXM1 + 2 Nodule_MNXM4 + Nodule_S-TETRAHYDROBERBERINE → Nodule_BERBERINE + 2 Nodule_MNXM22 in the cytosol. Nodule_R_TETRAHYDROBERBERINE-OXIDASE-RXN_c, encoded by Nodule_GN7V-58554 or Nodule_GN7V-52050 or Nodule_GN7V-58413 or Nodule_GN7V-52213 or Nodule_GN7V-45746 or Nodule_GN7V-45608 or Nodule_GN7V-45505 or Nodule_GN7V-57606 or Nodule_GN7V-56804 or Nodule_GN7V-52312 or Nodule_GN7V-61169 or Nodule_GN7V-59310 or Nodule_GN7V-56890 or Nodule_GN7V-62862 or Nodule_GN7V-56625 or Nodule_GN7V-44509 or Nodule_GN7V-57474 or Nodule_GN7V-44522 or Nodule_GN7V-43807 or Nodule_GN7V-43748 or Nodule_GN7V-55768 or Nodule_GN7V-61866 or Nodule_GN7V-55325 or Nodule_GN7V-43046 or Nodule_GN7V-61412 or Nodule_GN7V-42905 or Nodule_GN7V-60864 or Nodule_GN7V-60725 or Nodule_GN7V-49894 or Nodule_GN7V-48303 or Nodule_GN7V-42167 or Nodule_GN7V-54827 or Nodule_GN7V-47954 or Nodule_GN7V-47930 or Nodule_GN7V-53604 or Nodule_GN7V-59552 or Nodule_GN7V-53571 or Nodule_GN7V-41440 or Nodule_GN7V-53326 or Nodule_GN7V-41182 or Nodule_GN7V-41151 or Nodule_GN7V-41145 or Nodule_GN7V-57661 or Nodule_GN7V-40602 or Nodule_GN7V-52633 or Nodule_GN7V-40538 or Nodule_GN7V-52521 or Nodule_GN7V-40765 or Nodule_GN7V-40485 or Nodule_GN7V-62216.
- Nodule_MNXM1 + Nodule_NADPH + Nodule_Ox-Thioredoxin → Nodule_NADP + Nodule_Red-Thioredoxin in the cytosol. Nodule_R_THIOREDOXIN-REDUCT-NADPH-RXN_c, encoded by Nodule_GN7V-64635 or Nodule_GN7V-64636 or Nodule_GN7V-64666 or Nodule_GN7V-64676 or Nodule_GN7V-64686 or Nodule_GN7V-64719 or Nodule_GN7V-64796 or Nodule_GN7V-64841 or Nodule_GN7V-64945 or Nodule_GN7V-64950 or Nodule_GN7V-64988 or Nodule_GN7V-65030 or Nodule_GN7V-65094 or Nodule_GN7V-65101 or Nodule_GN7V-65148 or Nodule_GN7V-65172 or Nodule_GN7V-65214 or Nodule_GN7V-65273 or Nodule_GN7V-65547 or Nodule_GN7V-65633 or Nodule_GN7V-65636 or Nodule_GN7V-65643 or Nodule_GN7V-65802 or Nodule_GN7V-65932 or Nodule_GN7V-66185 or Nodule_GN7V-66237 or Nodule_GN7V-66247 or Nodule_GN7V-66304 or Nodule_GN7V-66342 or Nodule_GN7V-66343 or Nodule_GN7V-66425 or Nodule_GN7V-66467 or Nodule_GN7V-66568 or Nodule_GN7V-66581 or Nodule_GN7V-66756 or Nodule_GN7V-66969 or Nodule_GN7V-66972 or Nodule_GN7V-66975 or Nodule_GN7V-66977 or Nodule_GN7V-66980 or Nodule_GN7V-67137 or Nodule_GN7V-67183 or Nodule_GN7V-67243 or Nodule_GN7V-67259 or Nodule_GN7V-67285 or Nodule_GN7V-49442 or Nodule_GN7V-55616 or Nodule_GN7V-58351 or Nodule_GN7V-63644 or Nodule_GN7V-64289.
- Nodule_CPD-15409 + Nodule_NADP → Nodule_CPD-15408 + Nodule_MNXM1 + Nodule_NADPH in the cytosol. Nodule_R_RXN-14536_c, encoded by Nodule_GN7V-65104.
- Nodule_ATP + Nodule_MNXM1 + Nodule_THR-tRNAs + Nodule_THR → Nodule_AMP + Nodule_Charged-THR-tRNAs + Nodule_PPI in the cytosol. Nodule_R_THREONINE--TRNA-LIGASE-RXN_c, encoded by Nodule_GN7V-64580 or Nodule_GN7V-45962 or Nodule_GN7V-54521 or Nodule_GN7V-55657 or Nodule_GN7V-63665.
- Nodule_Charged-THR-tRNAs + Nodule_Protein-polymerisation-cost + Nodule_Protein-processing-cost + Nodule_Protein-tranlocation-cost → Nodule_THR-tRNAs in the cytosol. Nodule_R_pTHR_biomass, no gene assigned.
- Nodule_CPD-674 + Nodule_MNXM1 + Nodule_MNXM4 + Nodule_NADPH → Nodule_COUMARATE + Nodule_MNXM2 + Nodule_NADP in the cytosol. Nodule_R_TRANS-CINNAMATE-4-MONOOXYGENASE-RXN_c, encoded by Nodule_GN7V-61551 or Nodule_GN7V-46708 or Nodule_GN7V-58916 or Nodule_GN7V-59177.
- Nodule_COUMARATE + Nodule_CPD-12575 → Nodule_CPD-457 + Nodule_MNXM1 + Nodule_UDP in the cytosol. Nodule_R_2.4.1.126-RXN_c, encoded by Nodule_GN7V-42717 or Nodule_GN7V-55129 or Nodule_GN7V-46804 or Nodule_GN7V-42579 or Nodule_GN7V-53610 or Nodule_GN7V-41356 or Nodule_GN7V-58566.
- Nodule_ATP + Nodule_MNXM1 + Nodule_MNXM94 + Nodule_TRP-tRNAs → Nodule_AMP + Nodule_Charged-TRP-tRNAs + Nodule_PPI in the cytosol. Nodule_R_TRYPTOPHAN--TRNA-LIGASE-RXN_c, encoded by Nodule_GN7V-42404 or Nodule_GN7V-49182 or Nodule_GN7V-56499 or Nodule_GN7V-58448.
- Nodule_Charged-TRP-tRNAs + Nodule_Protein-polymerisation-cost + Nodule_Protein-processing-cost + Nodule_Protein-tranlocation-cost → Nodule_TRP-tRNAs in the cytosol. Nodule_R_pTRP_biomass, no gene assigned.
- Nodule_MNXM1 + Nodule_MNXM76 → Nodule_MNXM13 + Nodule_TYRAMINE in the cytosol. Nodule_R_TYROSINE-DECARBOXYLASE-RXN_c, encoded by Nodule_GN7V-46023 or Nodule_GN7V-48465 or Nodule_GN7V-44267 or Nodule_GN7V-64550 or Nodule_GN7V-47461.
- Nodule_FERULOYL-COA + Nodule_TYRAMINE → Nodule_CO-A + Nodule_CPD-440 + Nodule_MNXM1 in the cytosol. Nodule_R_TYRAMINE-N-FERULOYLTRANSFERASE-RXN_c, no gene assigned.
- Nodule_MNXM1 + Nodule_UDP-GLUCURONATE → Nodule_MNXM13 + Nodule_UDP-D-XYLOSE in the cytosol. Nodule_R_UDP-GLUCURONATE-DECARBOXYLASE-RXN_c, encoded by Nodule_GN7V-40664 or Nodule_GN7V-44636 or Nodule_GN7V-45271 or Nodule_GN7V-45376 or Nodule_GN7V-46065 or Nodule_GN7V-46578 or Nodule_GN7V-48249 or Nodule_GN7V-49980 or Nodule_GN7V-50932 or Nodule_GN7V-51211 or Nodule_GN7V-51216 or Nodule_GN7V-51441 or Nodule_GN7V-54157 or Nodule_GN7V-56714 or Nodule_GN7V-57525 or Nodule_GN7V-57905 or Nodule_GN7V-60780 or Nodule_GN7V-61490 or Nodule_GN7V-62779 or Nodule_GN7V-63285 or Nodule_GN7V-63500 or Nodule_GN7V-64043.
- Nodule_GALACTOSE-1P + Nodule_MNXM1 + Nodule_UTP → Nodule_CPD-14553 + Nodule_PPI in the cytosol. Nodule_R_UTPHEXPURIDYLYLTRANS-RXN_c, encoded by Nodule_GN7V-46531 or Nodule_GN7V-61156 or Nodule_GN7V-58655.
- Nodule_CPD-14553 ⇌ Nodule_UDP-D-GALACTO-14-FURANOSE in the cytosol. Nodule_R_GALPMUT-RXN_c, no gene assigned.
- Nodule_CPD-14553 + Nodule_CPD-8052 → Nodule_CPD-8253 + Nodule_MNXM1 + Nodule_UDP in the cytosol. Nodule_R_RXN-8435_c, encoded by Nodule_G-9692.
- Nodule_ATP + Nodule_MNXM199 + Nodule_MNXM1 + Nodule_VAL-tRNAs → Nodule_AMP + Nodule_Charged-VAL-tRNAs + Nodule_PPI in the cytosol. Nodule_R_VALINE--TRNA-LIGASE-RXN_c, encoded by Nodule_GN7V-65895 or Nodule_GN7V-52063 or Nodule_GN7V-53764 or Nodule_GN7V-54596 or Nodule_GN7V-59146 or Nodule_GN7V-61830.
- Nodule_Charged-VAL-tRNAs + Nodule_Protein-polymerisation-cost + Nodule_Protein-processing-cost + Nodule_Protein-tranlocation-cost → Nodule_VAL-tRNAs in the cytosol. Nodule_R_pVAL_biomass, no gene assigned.
- Nodule_CPD-12575 ⇌ Nodule_CPD-14553 in the cytosol. Nodule_R_UDPGLUCEPIM-RXN_c, encoded by Nodule_GN7V-56430 or Nodule_GN7V-58897 or Nodule_GN7V-45419 or Nodule_GN7V-45421 or Nodule_GN7V-48594 or Nodule_GN7V-49454 or Nodule_GN7V-50619 or Nodule_GN7V-53848 or Nodule_GN7V-55110 or Nodule_GN7V-55652 or Nodule_GN7V-55682 or Nodule_GN7V-56988.
- Nodule_CPD-8898 + Nodule_MNXM2 → Nodule_ACET + Nodule_CPD-14751 + 2 Nodule_MNXM1 in the cytosol. Nodule_R_RXN-8222_c, encoded by Nodule_GN7V-48574.
- Nodule_CPD-8681 + Nodule_MNXM2 → Nodule_CPD-8683 in the cytosol. Nodule_R_RXN-8501_c, no gene assigned.
- Nodule_FARNESYL-PP + Nodule_MNXM2 → Nodule_CPD-12568 + Nodule_PPI in the cytosol. Nodule_R_RXN-8616_c, encoded by Nodule_GN7V-57676 or Nodule_GN7V-55188 or Nodule_GN7V-47989 or Nodule_GN7V-58990.
- Nodule_GERANYL-PP + Nodule_MNXM2 → Nodule_GERANIOL + Nodule_PPI in the cytosol. Nodule_R_RXN-8618_c, encoded by Nodule_GN7V-47475 or Nodule_GN7V-54648 or Nodule_GN7V-61208.
- Nodule_ATP + Nodule_GERANIOL → Nodule_ADP + Nodule_CPD-13243 + Nodule_MNXM1 in the cytosol. Nodule_R_RXN-12307_c, encoded by Nodule_GN7V-58059.
- Nodule_FARNESYL-PP + Nodule_MNXM2 → Nodule_CPD-10159 + Nodule_PPI in the cytosol. Nodule_R_RXN-8648_c, encoded by Nodule_GN7V-65152 or Nodule_GN7V-41102 or Nodule_GN7V-43692 or Nodule_GN7V-47018 or Nodule_GN7V-56168.
- Nodule_CPD-506 + Nodule_MNXM2 → Nodule_INOSITOL-1-3-4-TRIPHOSPHATE + Nodule_MNXM9 in the cytosol. Nodule_R_RXN-8730_c, encoded by Nodule_GN7V-58540 or Nodule_GN7V-41497 or Nodule_GN7V-65156 or Nodule_GN7V-41177 or Nodule_GN7V-41950 or Nodule_GN7V-43991 or Nodule_GN7V-45088 or Nodule_GN7V-46419 or Nodule_GN7V-47838 or Nodule_GN7V-50675 or Nodule_GN7V-51827 or Nodule_GN7V-52276 or Nodule_GN7V-52714 or Nodule_GN7V-52870 or Nodule_GN7V-53199 or Nodule_GN7V-54290 or Nodule_GN7V-54790 or Nodule_GN7V-54981 or Nodule_GN7V-57565 or Nodule_GN7V-57647 or Nodule_GN7V-57691 or Nodule_GN7V-58147 or Nodule_GN7V-60638 or Nodule_GN7V-60790 or Nodule_GN7V-61654 or Nodule_GN7V-62457 or Nodule_GN7V-63104.
- Nodule_ATP + Nodule_INOSITOL-1-3-4-TRIPHOSPHATE → Nodule_ADP + Nodule_CPD-506 + Nodule_MNXM1 in the cytosol. Nodule_R_2.7.1.139-RXN_c, encoded by Nodule_GN7V-52758 or Nodule_GN7V-40928 or Nodule_GN7V-41138 or Nodule_GN7V-42482 or Nodule_GN7V-43154 or Nodule_GN7V-49159 or Nodule_GN7V-55667 or Nodule_GN7V-57098 or Nodule_GN7V-60221.
- Nodule_ATP + Nodule_CPD-506 → Nodule_ADP + Nodule_CPD-1107 + Nodule_MNXM1 in the cytosol. Nodule_R_RXN-7184_c, no gene assigned.
- Nodule_ATP + Nodule_CPD-1107 → Nodule_ADP + Nodule_MI-HEXAKISPHOSPHATE + Nodule_MNXM1 in the cytosol. Nodule_R_RXN-7163_c, encoded by Nodule_GN7V-43778 or Nodule_GN7V-52758 or Nodule_GN7V-55667 or Nodule_GN7V-56746 or Nodule_GN7V-59313 or Nodule_GN7V-59817.
- Nodule_MI-HEXAKISPHOSPHATE + Nodule_MNXM2 → Nodule_CPD-534 + Nodule_MNXM9 in the cytosol. Nodule_R_RXN0-1001_c, encoded by Nodule_GN7V-51675 or Nodule_GN7V-46628.
- Nodule_L-GULONO-1-4-LACTONE + Nodule_MNXM2 → Nodule_L-GULONATE + Nodule_MNXM1 in the cytosol. Nodule_R_RXN-8783_c, no gene assigned.
- Nodule_CPD-9307 + Nodule_MNXM2 → Nodule_CPD-9304 + Nodule_MNXM15 + Nodule_MNXM23 in the cytosol. Nodule_R_RXN-8909_c, encoded by Nodule_GN7V-51369 or Nodule_GN7V-42298 or Nodule_GN7V-66685.
- Nodule_CPD-9304 ⇌ Nodule_CPD-9305 in the cytosol. Nodule_R_RXN-8911_c, encoded by Nodule_GN7V-64935 or Nodule_GN7V-65052 or Nodule_GN7V-66151 or Nodule_GN7V-66795 or Nodule_GN7V-66872 or Nodule_GN7V-66961 or Nodule_GN7V-41903.
- Nodule_CPD-9280 + Nodule_MNXM2 → Nodule_CPD-9311 + Nodule_MNXM15 + Nodule_MNXM23 in the cytosol. Nodule_R_RXN-8916_c, encoded by Nodule_GN7V-51369 or Nodule_GN7V-66685.
- Nodule_MNXM2 + Nodule_MNXM4 + Nodule_SPERMINE → Nodule_CPD-6082 + Nodule_MNXM22 + Nodule_SPERMIDINE in the cytosol. Nodule_R_RXN-9015_c, encoded by Nodule_GN7V-46016 or Nodule_GN7V-48571 or Nodule_GN7V-59372 or Nodule_GN7V-59157 or Nodule_GN7V-57836 or Nodule_GN7V-49764 or Nodule_GN7V-53025 or Nodule_GN7V-60367 or Nodule_GN7V-43756 or Nodule_GN7V-41254 or Nodule_GN7V-56338 or Nodule_GN7V-59659 or Nodule_GN7V-47911 or Nodule_GN7V-64417 or Nodule_GN7V-57491 or Nodule_GN7V-58466 or Nodule_GN7V-40510 or Nodule_GN7V-60836 or Nodule_GN7V-53484 or Nodule_GN7V-44932 or Nodule_GN7V-60976 or Nodule_GN7V-62231.
- 3 Nodule_P-COUMAROYL-COA + Nodule_SPERMIDINE → 3 Nodule_CO-A + Nodule_CPD-12212 + 3 Nodule_MNXM1 in the cytosol. Nodule_R_RXN-11257_c, encoded by Nodule_GN7V-66642 or Nodule_GN7V-41716 or Nodule_GN7V-42649 or Nodule_GN7V-43307 or Nodule_GN7V-44464 or Nodule_GN7V-46226 or Nodule_GN7V-48885 or Nodule_GN7V-52013 or Nodule_GN7V-59679.
- 3 Nodule_FERULOYL-COA + Nodule_SPERMIDINE → 3 Nodule_CO-A + Nodule_CPD-12214 + 3 Nodule_MNXM1 in the cytosol. Nodule_R_RXN-11259_c, encoded by Nodule_GN7V-66642 or Nodule_GN7V-41716 or Nodule_GN7V-42649 or Nodule_GN7V-43307 or Nodule_GN7V-44464 or Nodule_GN7V-46226 or Nodule_GN7V-48885 or Nodule_GN7V-52013 or Nodule_GN7V-59679.
- Nodule_NAD + Nodule_SPERMIDINE → Nodule_CPD-14378 + Nodule_MNXM1 + Nodule_NADH in the cytosol. Nodule_R_RXN-13414_c, encoded by Nodule_GN7V-57380.
- Nodule_ATP + Nodule_NADH → Nodule_ADP + Nodule_MNXM1 + Nodule_NADPH in the cytosol. Nodule_R_NADH-KINASE-RXN_c, encoded by Nodule_GN7V-46433 or Nodule_GN7V-57939 or Nodule_GN7V-44190 or Nodule_GN7V-59823.
- Nodule_CPD-12215 + Nodule_NADPH → Nodule_ACET + Nodule_CPD-9933 + Nodule_NADP in the cytosol. Nodule_R_RXN-11264_c, no gene assigned.
- Nodule_CPD-9933 + Nodule_S-ADENOSYLMETHIONINE → Nodule_ADENOSYL-HOMO-CYS + Nodule_CPD-9930 + Nodule_MNXM1 in the cytosol. Nodule_R_RXN-9312_c, encoded by Nodule_GN7V-46598.
- Nodule_CPD-15643 + Nodule_NADP → Nodule_CPD-15642 + Nodule_MNXM1 + Nodule_NADPH in the cytosol. Nodule_R_RXN-14760-NADP_c, encoded by Nodule_GN7V-65668.
- Nodule_MNXM4 + Nodule_NADPH + Nodule_NARINGENIN-CMPD → Nodule_CPD-15074 + Nodule_MNXM2 + Nodule_NADP in the cytosol. Nodule_R_RXN-14069_c, no gene assigned.
- Nodule_MNXM2 + Nodule_Palmitoleoyl-ACPs → Nodule_ACP + Nodule_CPD-9245 + Nodule_MNXM1 in the cytosol. Nodule_R_RXN-9550_c, encoded by Nodule_GN7V-63640 or Nodule_GN7V-60234 or Nodule_GN7V-46107 or Nodule_GN7V-48299 or Nodule_GN7V-64594.
- Nodule_CPD-1042 + Nodule_MNXM2 → Nodule_CPD-648 + Nodule_GLC in the cytosol. Nodule_R_RXN-9588_c, no gene assigned.
- Nodule_CPD-12575 + Nodule_CPD-648 → Nodule_CPD-1042 + Nodule_MNXM1 + Nodule_UDP in the cytosol. Nodule_R_RXN-743_c, encoded by Nodule_GN7V-45278 or Nodule_GN7V-50535 or Nodule_GN7V-53134 or Nodule_GN7V-61634 or Nodule_GN7V-59645 or Nodule_GN7V-65199 or Nodule_GN7V-65415 or Nodule_GN7V-66473.
- Nodule_MNXM2 + Nodule_STEAROYL-COA → Nodule_CO-A + Nodule_MNXM1 + Nodule_STEARIC_ACID in the cytosol. Nodule_R_RXN-9624_c, encoded by Nodule_GN7V-57436 or Nodule_GN7V-50073 or Nodule_GN7V-43006 or Nodule_GN7V-57552 or Nodule_GN7V-52860 or Nodule_GN7V-41437 or Nodule_GN7V-64961.
- Nodule_MNXM2 + Nodule_TETRADECANOYL-COA → Nodule_CO-A + Nodule_CPD-7836 + Nodule_MNXM1 in the cytosol. Nodule_R_RXN-9626_c, no gene assigned.
- Nodule_LAUROYLCOA-CPD + Nodule_MNXM2 → Nodule_CO-A + Nodule_DODECANOATE + Nodule_MNXM1 in the cytosol. Nodule_R_RXN-9627_c, encoded by Nodule_GN7V-57436 or Nodule_GN7V-50073 or Nodule_GN7V-43006 or Nodule_GN7V-57552 or Nodule_GN7V-52860 or Nodule_GN7V-41437 or Nodule_GN7V-64961.
- Nodule_CPD-10267 + Nodule_MNXM2 → Nodule_CO-A + Nodule_CPD-3617 + Nodule_MNXM1 in the cytosol. Nodule_R_RXN-9628_c, no gene assigned.
- Nodule_CPD-9965 + Nodule_MNXM2 → Nodule_ARACHIDIC_ACID + Nodule_CO-A + Nodule_MNXM1 in the cytosol. Nodule_R_RXN-9629_c, no gene assigned.
- Nodule_CPD-10277 + Nodule_MNXM2 → Nodule_CPD-12699 + Nodule_GLC in the cytosol. Nodule_R_RXN-9674_c, encoded by Nodule_GN7V-46267 or Nodule_GN7V-58121 or Nodule_GN7V-63805 or Nodule_GN7V-50885 or Nodule_GN7V-56280 or Nodule_GN7V-56739 or Nodule_GN7V-56685 or Nodule_GN7V-62184 or Nodule_GN7V-44095 or Nodule_GN7V-55407 or Nodule_GN7V-43185 or Nodule_GN7V-49335 or Nodule_GN7V-60498 or Nodule_GN7V-54351 or Nodule_GN7V-48140 or Nodule_GN7V-59716 or Nodule_GN7V-47387 or Nodule_GN7V-41169 or Nodule_GN7V-41120 or Nodule_GN7V-52880.
- Nodule_CPD-12699 → Nodule_HCN + Nodule_MEK in the cytosol. Nodule_R_RXN-11733_c, no gene assigned.
- Nodule_HCN + Nodule_MNXM323 → Nodule_HSCN + 2 Nodule_MNXM1 + Nodule_SO3 in the cytosol. Nodule_R_THIOSULFATE-SULFURTRANSFERASE-RXN_c, encoded by Nodule_GN7V-60745 or Nodule_GN7V-42512 or Nodule_GN7V-58669 or Nodule_GN7V-62484 or Nodule_GN7V-42195 or Nodule_GN7V-49767.
- Nodule_CPD-10420 + Nodule_MNXM2 → Nodule_CPD-294 + 2 Nodule_MNXM1 + Nodule_SO3 in the cytosol. Nodule_R_RXN-9733_c, encoded by Nodule_GN7V-65360 or Nodule_GN7V-65541 or Nodule_GN7V-66527.
- Nodule_CPD-10512 + Nodule_MNXM2 + Nodule_NADP → Nodule_CPD-10511 + 2 Nodule_MNXM1 + Nodule_NADPH in the cytosol. Nodule_R_RXN-9803_c, no gene assigned.
- Nodule_MNXM199 + Nodule_MNXM4 + Nodule_NADPH → Nodule_CPD-4862 + Nodule_MNXM2 + Nodule_NADP in the cytosol. Nodule_R_RXN-5063_c, encoded by Nodule_GN7V-45104 or Nodule_GN7V-51724 or Nodule_GN7V-55968 or Nodule_GN7V-56262 or Nodule_GN7V-57218 or Nodule_GN7V-59522 or Nodule_GN7V-61054.
- Nodule_CPD-10514 + Nodule_MNXM2 → Nodule_CPD-10515 in the cytosol. Nodule_R_RXN-9806_c, no gene assigned.
- Nodule_CPD-10589 + Nodule_MNXM2 → Nodule_CPD-10590 in the cytosol. Nodule_R_RXN-9847_c, encoded by Nodule_GN7V-64879 or Nodule_GN7V-67105.
- Nodule_CPD-10590 + Nodule_NAD → Nodule_CPD-10591 + Nodule_MNXM1 + Nodule_NADH in the cytosol. Nodule_R_RXN-9848_c, encoded by Nodule_GN7V-64879 or Nodule_GN7V-67105.
- Nodule_3-NITROTOLUENE + Nodule_MNXM4 + Nodule_NADH → Nodule_4-METHYLCATECHOL + Nodule_MNXM107 + Nodule_NAD in the cytosol. Nodule_R_RXN-8814_c, encoded by Nodule_GN7V-64795.
- Nodule_ATP + Nodule_NAD → Nodule_ADP + Nodule_MNXM1 + Nodule_NADP in the cytosol. Nodule_R_NAD-KIN-RXN_c, encoded by Nodule_GN7V-44190 or Nodule_GN7V-59823 or Nodule_GN7V-41945 or Nodule_GN7V-46433 or Nodule_GN7V-53536 or Nodule_GN7V-57939 or Nodule_GN7V-58721 or Nodule_GN7V-61303.
- Nodule_CPD-15647 + Nodule_NADP → Nodule_CPD-13847 + Nodule_MNXM1 + Nodule_NADPH in the cytosol. Nodule_R_RXN-14767-NADP_c, encoded by Nodule_GN7V-66413.
- Nodule_MNXM4 + Nodule_NADPH + Nodule_NARINGENIN-CMPD → Nodule_CPD-431 + 2 Nodule_MNXM2 + Nodule_NADP in the cytosol. Nodule_R_RXN-7650_c, encoded by Nodule_GN7V-56968 or Nodule_GN7V-55089 or Nodule_GN7V-54859.
- Nodule_CPD-431 + Nodule_S-ADENOSYLMETHIONINE → Nodule_ADENOSYL-HOMO-CYS + Nodule_CPD-15486 in the cytosol. Nodule_R_RXN-14661_c, no gene assigned.
- Nodule_CPD-15486 + Nodule_S-ADENOSYLMETHIONINE → Nodule_ADENOSYL-HOMO-CYS + Nodule_CPD-15631 + Nodule_MNXM1 in the cytosol. Nodule_R_RXN-14750_c, no gene assigned.
- Nodule_CPD-10608 + Nodule_MNXM2 → Nodule_CPD-294 + Nodule_MNXM1 in the cytosol. Nodule_R_RXN-9868_c, encoded by Nodule_GN7V-64852 or Nodule_GN7V-65829 or Nodule_GN7V-67087 or Nodule_GN7V-67267.
- Nodule_MNXM2 + Nodule_N-ACETYL-NEURAMINATE-9P → Nodule_CPD0-1123 + Nodule_MNXM9 in the cytosol. Nodule_R_RXN-9989_c, encoded by Nodule_GN7V-65737 or Nodule_GN7V-65981 or Nodule_GN7V-66357.
- Nodule_ATP + Nodule_MNXM2 → Nodule_ADP + Nodule_MNXM1 + Nodule_MNXM9 in the cytosol. Nodule_R_RXN0-1061_c, no gene assigned.
- Nodule_ADENOSINE_DIPHOSPHATE_RIBOSE + Nodule_MNXM2 → Nodule_AMP + Nodule_CPD-15317 + 2 Nodule_MNXM1 in the cytosol. Nodule_R_RXN0-1441_c, encoded by Nodule_GN7V-43267 or Nodule_GN7V-65185 or Nodule_GN7V-65201 or Nodule_GN7V-41469 or Nodule_GN7V-42049 or Nodule_GN7V-42526 or Nodule_GN7V-42929 or Nodule_GN7V-42994 or Nodule_GN7V-43389 or Nodule_GN7V-44166 or Nodule_GN7V-44283 or Nodule_GN7V-44671 or Nodule_GN7V-45504 or Nodule_GN7V-46601 or Nodule_GN7V-46975 or Nodule_GN7V-47716 or Nodule_GN7V-48534 or Nodule_GN7V-49658 or Nodule_GN7V-51997 or Nodule_GN7V-53226 or Nodule_GN7V-54403 or Nodule_GN7V-55222 or Nodule_GN7V-55516 or Nodule_GN7V-55631 or Nodule_GN7V-55761 or Nodule_GN7V-56133 or Nodule_GN7V-57343 or Nodule_GN7V-57560 or Nodule_GN7V-58090 or Nodule_GN7V-58403 or Nodule_GN7V-59684 or Nodule_GN7V-60608 or Nodule_GN7V-60786 or Nodule_GN7V-60814 or Nodule_GN7V-62248.
- Nodule_DITP + Nodule_MNXM2 → Nodule_DIMP + Nodule_MNXM1 + Nodule_PPI in the cytosol. Nodule_R_RXN0-1602_c, no gene assigned.
- Nodule_MNXM2 + Nodule_XTP → Nodule_MNXM1 + Nodule_PPI + Nodule_XANTHOSINE-5-PHOSPHATE in the cytosol. Nodule_R_RXN0-1603_c, no gene assigned.
- Nodule_MNXM2 + Nodule_XANTHOSINE-5-PHOSPHATE → Nodule_MNXM9 + Nodule_XANTHOSINE in the cytosol. Nodule_R_XMPXAN-RXN_c, encoded by Nodule_GN7V-60417 or Nodule_GN7V-48929.
- Nodule_S-ADENOSYLMETHIONINE + Nodule_XANTHOSINE → Nodule_7-METHYLXANTHOSINE + Nodule_ADENOSYL-HOMO-CYS + Nodule_MNXM1 in the cytosol. Nodule_R_RXN-7596_c, encoded by Nodule_GN7V-46689 or Nodule_GN7V-62920 or Nodule_GN7V-42424 or Nodule_GN7V-46670 or Nodule_GN7V-48337 or Nodule_GN7V-52628 or Nodule_GN7V-56126 or Nodule_GN7V-58697.
- Nodule_MNXM2 + Nodule_XANTHOSINE → Nodule_MNXM174 + Nodule_MNXM242 in the cytosol. Nodule_R_RXN0-363_c, encoded by Nodule_GN7V-61839 or Nodule_GN7V-53225 or Nodule_GN7V-65024.
- Nodule_ATP + Nodule_MNXM2 → Nodule_ADP + Nodule_MNXM1 + Nodule_MNXM9 in the cytosol. Nodule_R_RXN0-21_c, encoded by Nodule_GN7V-65145 or Nodule_GN7V-65933 or Nodule_GN7V-66469 or Nodule_GN7V-66678 or Nodule_GN7V-67082.
- Nodule_GUANOSINE + Nodule_MNXM2 → Nodule_MNXM242 + Nodule_MNXM259 in the cytosol. Nodule_R_RXN0-366_c, no gene assigned.
- Nodule_CTP + Nodule_MNXM2 → Nodule_CMP + Nodule_MNXM1 + Nodule_PPI in the cytosol. Nodule_R_RXN0-383_c, encoded by Nodule_GN7V-58275 or Nodule_GN7V-61116 or Nodule_GN7V-48490 or Nodule_GN7V-60236 or Nodule_GN7V-66866.
- Nodule_DATP + Nodule_MNXM2 → Nodule_DAMP + Nodule_MNXM1 + Nodule_PPI in the cytosol. Nodule_R_RXN0-384_c, no gene assigned.
- Nodule_DGTP + Nodule_MNXM2 → Nodule_DGMP + Nodule_MNXM1 + Nodule_PPI in the cytosol. Nodule_R_RXN0-385_c, no gene assigned.
- Nodule_CPD-9000 + Nodule_MNXM2 → Nodule_4-AMINO-BUTYRATE + Nodule_MNXM89557 in the cytosol. Nodule_R_RXN0-3942_c, encoded by Nodule_GN7V-65463 or Nodule_GN7V-65944 or Nodule_GN7V-66617.
- Nodule_4-hydroxybenzoate + Nodule_ATP + Nodule_MNXM89557 → Nodule_AMP + Nodule_CPD-11847 + Nodule_MNXM1 + Nodule_PPI in the cytosol. Nodule_R_RXN-10887_c, encoded by Nodule_GN7V-66503 or Nodule_GN7V-57762.
- Nodule_ATP + Nodule_INDOLE_ACETATE_AUXIN + Nodule_MNXM89557 → Nodule_AMP + Nodule_INDOLE-3-ACETYL-GLU + Nodule_MNXM1 + Nodule_PPI in the cytosol. Nodule_R_RXN-2947_c, encoded by Nodule_GN7V-48221 or Nodule_GN7V-60575 or Nodule_GN7V-41233 or Nodule_GN7V-45715 or Nodule_GN7V-57180 or Nodule_GN7V-44607 or Nodule_GN7V-64086 or Nodule_GN7V-54942 or Nodule_GN7V-45895 or Nodule_GN7V-47327 or Nodule_GN7V-52665 or Nodule_GN7V-52818 or Nodule_GN7V-56245 or Nodule_GN7V-57130 or Nodule_GN7V-60248 or Nodule_GN7V-60912.
- Nodule_2-KETOGLUTARATE + Nodule_MNXM76 ⇌ Nodule_MNXM89557 + Nodule_P-HYDROXY-PHENYLPYRUVATE in the cytosol. Nodule_R_TYROSINE-AMINOTRANSFERASE-RXN_c, encoded by Nodule_GN7V-64082 or Nodule_GN7V-42853.
- Nodule_MNXM76 + Nodule_PHENYL-PYRUVATE ⇌ Nodule_MNXM97 + Nodule_P-HYDROXY-PHENYLPYRUVATE in the cytosol. Nodule_R_RXN-15200_c, encoded by Nodule_GN7V-50780 or Nodule_GN7V-43055 or Nodule_GN7V-52548.
- Nodule_ATP + Nodule_INDOLE_ACETATE_AUXIN + Nodule_MNXM97 → Nodule_AMP + Nodule_CPD-9582 + Nodule_MNXM1 + Nodule_PPI in the cytosol. Nodule_R_RXN-9084_c, encoded by Nodule_GN7V-48221 or Nodule_GN7V-60575 or Nodule_GN7V-41233 or Nodule_GN7V-45715 or Nodule_GN7V-57180 or Nodule_GN7V-44607 or Nodule_GN7V-64086 or Nodule_GN7V-54942 or Nodule_GN7V-45895 or Nodule_GN7V-47327 or Nodule_GN7V-52665 or Nodule_GN7V-52818 or Nodule_GN7V-56245 or Nodule_GN7V-57130 or Nodule_GN7V-60248 or Nodule_GN7V-60912.
- Nodule_MNXM2 + Nodule_MNXM75 + Nodule_NADP → Nodule_ACET + 2 Nodule_MNXM1 + Nodule_NADPH in the cytosol. Nodule_R_RXN0-3962_c, no gene assigned.
- Nodule_MNXM4 + Nodule_NADPH + Nodule_NARINGENIN-CMPD → Nodule_CPD-6994 + Nodule_MNXM2 + Nodule_NADP in the cytosol. Nodule_R_RXN-7652_c, encoded by Nodule_GN7V-50174 or Nodule_GN7V-57868 or Nodule_GN7V-51625.
- Nodule_2-KETOGLUTARATE + Nodule_CPD-6994 + Nodule_MNXM4 → Nodule_5734-TETRAHYDROXYFLAVONE + Nodule_MNXM13 + Nodule_MNXM25 + Nodule_MNXM2 in the cytosol. Nodule_R_RXN-7687_c, no gene assigned.
- Nodule_ATP + Nodule_MNXM2 → Nodule_ADP + Nodule_MNXM1 + Nodule_MNXM9 in the cytosol. Nodule_R_RXN0-3_c, encoded by Nodule_GN7V-65145 or Nodule_GN7V-65933 or Nodule_GN7V-66469 or Nodule_GN7V-66678 or Nodule_GN7V-67082.
- Nodule_MNXM2 + Nodule_XYLAN → Nodule_MNXM348 in the cytosol. Nodule_R_RXN0-5001_c, encoded by Nodule_GN7V-50077 or Nodule_GN7V-49676 or Nodule_GN7V-47116.
- Nodule_CPD-15377 ⇌ Nodule_MNXM348 in the cytosol. Nodule_R_RXN-14503_c, no gene assigned.
- Nodule_MNXM348 → Nodule_D-XYLULOSE in the cytosol. Nodule_R_XYLISOM-RXN_c, encoded by Nodule_GN7V-43490.
- Nodule_CAMP + Nodule_MNXM2 → Nodule_AMP + Nodule_MNXM1 in the cytosol. Nodule_R_RXN0-5038_c, encoded by Nodule_GN7V-64870.
- Nodule_MNXM2 + Nodule_TTP → Nodule_MNXM1 + Nodule_PPI + Nodule_TMP in the cytosol. Nodule_R_RXN0-5107_c, no gene assigned.
- Nodule_MNXM2 + Nodule_MNXM325 → Nodule_GLUCONATE + Nodule_MNXM9 in the cytosol. Nodule_R_RXN0-5185_c, encoded by Nodule_GN7V-49321 or Nodule_GN7V-43544 or Nodule_GN7V-42958 or Nodule_GN7V-42150 or Nodule_GN7V-46716 or Nodule_GN7V-58640.
- Nodule_FRU1P + Nodule_MNXM2 → Nodule_BETA-D-FRUCTOSE + Nodule_MNXM9 in the cytosol. Nodule_R_RXN0-5186_c, encoded by Nodule_GN7V-65526 or Nodule_GN7V-66495 or Nodule_GN7V-67124 or Nodule_GN7V-67212.
- Nodule_ATP + Nodule_BETA-D-FRUCTOSE → Nodule_ADP + Nodule_FRUCTOSE-6P + Nodule_MNXM1 in the cytosol. Nodule_R_FRUCTOKINASE-RXN_c, encoded by Nodule_GN7V-43253 or Nodule_GN7V-57088 or Nodule_GN7V-49822 or Nodule_GN7V-41644 or Nodule_GN7V-48590 or Nodule_GN7V-64116 or Nodule_GN7V-49301 or Nodule_GN7V-53562 or Nodule_GN7V-41806 or Nodule_GN7V-42255 or Nodule_GN7V-52535 or Nodule_GN7V-65154 or Nodule_GN7V-66647 or Nodule_GN7V-42008 or Nodule_GN7V-42034 or Nodule_GN7V-43016 or Nodule_GN7V-44554 or Nodule_GN7V-44804 or Nodule_GN7V-46338 or Nodule_GN7V-48779 or Nodule_GN7V-51426 or Nodule_GN7V-54580 or Nodule_GN7V-55152 or Nodule_GN7V-56351 or Nodule_GN7V-56680 or Nodule_GN7V-56901 or Nodule_GN7V-57910 or Nodule_GN7V-57998 or Nodule_GN7V-59246 or Nodule_GN7V-62134 or Nodule_GN7V-63455.